N-acetyl-D-galactosamine degradation in an organism or community that the file does not name
Subsystem of GCA_013009555.1 (dienerlab/2026_strain_course), a genome-scale metabolic model of an organism or community that the file does not name. It holds 3 reactions and 6 genes.

1. N-Acetyl-D-glucosamine-6-phosphate amidohydrolase (rxn01484_c0), EC 3.5.1.25
   H2O + N-Acetyl-D-glucosamine 6-phosphate → Acetate + D-Glucosamine phosphate  (cytosol)
   Genes: CP046176_1_3153 or CP046176_1_3292
   KEGG R02059; MetaNetX MNXR95528

2. N-Acetyl-D-galactosamine 6-phosphate amidohydrolase (rxn03504_c0), EC 3.5.1.25
   H2O + N-Acetyl-D-galactosamine 6-phosphate ⇌ Acetate + D-Galactosamine 6-phosphate  (cytosol)
   Genes: CP046176_1_3153 or CP046176_1_3292
   KEGG R05168; MetaNetX MNXR109369

3. ATP:D-tagatose-6-phosphate 1-phosphotransferase (rxn02314_c0), EC 2.7.1.11
   ATP + D-Tagatose 6-phosphate → H+ + ADP + D-Tagatose 1,6-biphosphate  (cytosol)
   Genes: CP046176_1_1415 or CP046176_1_4340 or CP046176_1_670 or CP046176_1_708
   KEGG R03236; MetaNetX MNXR102509